One subsystem of Model Exported from COBRA Toolbox (emilpaulitz/PCM), a genome-scale metabolic model of an organism or community that the file does not name: 12 reactions and 8 genes.

- 5-Methyltetrahydropteroyltri-L-glutamate + Selenohomocysteine => Tetrahydropteroyltri-L-glutamate + L-Selenomethionine in the chloroplast. 5-methyltetrahydropteroyltri-L-glutamate:L-selenohomocysteine Se-methyltransferase, encoded by ATBla_1_5G28580.
- 3 Nicotinamide adenine dinucleotide phosphate - reduced + 5 H+, proton + Selenite => 3 H2O, water + 3 Nicotinamide adenine dinucleotide phosphate + Hydrogen selenide in the chloroplast. hydrogen selenide:NADP+ oxidoreductase (EC 1.8.1.9), encoded by ATBla_1_2G40820.
- 3 H2O, water + 6 Oxidized ferredoxin + Hydrogen selenide => 8 H+, proton + 6 Reduced ferredoxin + Selenite in the chloroplast. Hydrogen-sulfide:ferredoxin oxidoreductase (EC 1.8.7.1), encoded by ATBla_1_5G13440.
- Nicotinamide adenine dinucleotide - reduced + H+, proton + L-Selenocysteine => L-Alanine + Hydrogen selenide + Nicotinamide adenine dinucleotide in the chloroplast. L-selenocysteine selenide-lyase (L-alanine-forming) (EC 4.4.1.16), encoded by ATBla_1_1G17360.
- L-Alanine + Hydrogen selenide + Nicotinamide adenine dinucleotide => Nicotinamide adenine dinucleotide - reduced + H+, proton + L-Selenocysteine in the chloroplast. L-selenocysteine selenide-lyase (L-alanine-forming) (reversible) (EC 4.4.1.16), encoded by ATBla_1_1G17360.
- 8 H+, proton + 6 Reduced ferredoxin + Selenite => 3 H2O, water + 6 Oxidized ferredoxin + Hydrogen selenide in the chloroplast. Hydrogen-sulfide:ferredoxin oxidoreductase (reversible) (EC 1.8.7.1), encoded by ATBla_1_5G13440.
- 2 H2O, water + 2 Nicotinamide adenine dinucleotide phosphate + Methaneselenol => 2 Nicotinamide adenine dinucleotide phosphate - reduced + 2 H+, proton + Methylselenic acid in the chloroplast. methaneselenol:NADP+ oxidoreductase (reversible), encoded by ATBla_1_2G40820.
- Adenosine 5-triphosphate + H+, proton + Selenate => Diphosphate, Pyrophosphate + Adenylyl selenate in the chloroplast. ATP:selenate adenylyltransferase, encoded by ATBla_1_3G32120. Imported from aragem model, gpr from Uniprot
- Adenosine 5-triphosphate + H+, proton + Selenate => Diphosphate, Pyrophosphate + Adenylyl selenate in the chloroplast. ATP:selenate adenylyltransferase, encoded by ATBla_1_4G21530. Imported from aragem model, gpr from Uniprot
- Adenosine 5-triphosphate + H+, proton + Selenate => Diphosphate, Pyrophosphate + Adenylyl selenate in the chloroplast. ATP:selenate adenylyltransferase, encoded by ATBla_1_5G42940. Imported from aragem model, gpr from Uniprot
- 2 Nicotinamide adenine dinucleotide phosphate - reduced + 2 H+, proton + Methylselenic acid => 2 H2O, water + 2 Nicotinamide adenine dinucleotide phosphate + Methaneselenol in the chloroplast. methaneselenol:NADP+ oxidoreductase, encoded by ATBla_1_2G40820.
- O-Acetyl-L-serine + Hydrogen selenide => Acetate + H+, proton + L-Selenocysteine in the chloroplast. O3-Acetyl-L-serine acetate-lyase (adding hydrogen sulfide) (EC 2.5.1.47), encoded by ATBla_1_2G42960.

Subsystem: Selenocompound metabolism